all_models_refined (auz107/DS_Lab): *Purine Metabolism
Organism: Leishmania major
71 reactions and 47 genes.

- Adenosine + H2O + H -> Inosine + Ammonium in the cytosol. Adenosine deaminase (EC 3.5.4.4), encoded by LmjF35.2160 or LmjF33.0235.
- H2O + Inosine -> Hypoxanthine + D Ribose in the cytosol. purine nucleosidase (inosine), encoded by LmjF29.2800.
- Deoxyinosine + Phosphate <-> 2 Deoxy D ribose 1 phosphate + Hypoxanthine in the cytosol. purine-nucleoside phosphorylase (Deoxyinosine) (EC 2.4.2.1, 2.4.2.4), no gene assigned.
- 2 Deoxy D ribose 1 phosphate <-> 2 Deoxy D ribose 5 phosphate in the cytosol. phosphopentomutase (deoxyribose) (EC 5.4.2.7), no gene assigned.
- Adenosine + H2O + H -> Inosine + Ammonium in the endoplasmic reticulum. Adenosine deaminase, encoded by LmjF35.2160 or LmjF33.0235.
- Adenosine + H2O + H -> Inosine + Ammonium in the peroxisome. Adenosine deaminase, encoded by LmjF35.2160 or LmjF33.0235.
- Adenosine + H2O + H -> Inosine + Ammonium in the mitochondrion. Adenosine deaminase, encoded by LmjF33.0235 or LmjF35.2160.
- AMP + ATP <-> 2 ADP in the cytosol. adenylate kinase (EC 2.7.4.3), encoded by (LmjF34.0110 and LmjF34.0120) or LmjF04.0960.
- AMP + ATP <-> 2 ADP in the chloroplast. adenylate kinase, encoded by LmjF21.1250 or LmjF16.0020.
- AMP + ATP <-> 2 ADP in the peroxisome. adenylate kinase, encoded by LmjF36.1360 or LmjF25.2370.
- AMP + ATP <-> 2 ADP in the mitochondrion. adenylate kinase, mitochondrial (EC 2.7.4.3), no gene assigned.
- ATP -> cAMP + Diphosphate in the cytosol. adenylate cyclase (EC 4.6.1.1), encoded by LmjF17.0190 and LmjF17.0237 and LmjF05.1220 and LmjF28.0090 and LmjF17.0230 and LmjF17.0235 and LmjF17.0200 and LmjF36.3180.
- Adenosine + ATP <-> ADP + AMP + H in the cytosol. adenosine kinase, encoded by LmjF30.0880 or LmjF34.3600 or LmjF30.0890.
- Adenosine + ATP <-> ADP + AMP + H in the endoplasmic reticulum. adenosine kinase, encoded by LmjF30.0880 or LmjF34.3600 or LmjF30.0890.
- Adenosine + ATP <-> ADP + AMP + H in the peroxisome. adenosine kinase, encoded by LmjF30.0880 or LmjF34.3600 or LmjF30.0890.
- Adenosine + ATP <-> ADP + AMP + H in the mitochondrion. adenosine kinase (EC 2.7.1.20, 2.7.1.74), encoded by LmjF30.0880 or LmjF30.0890 or LmjF34.3600.
- S 2 5 Amino 1 5 phospho D ribosyl imidazole 4 carboxamidosuccinate <-> 5 Amino 1 5 Phospho D ribosyl imidazole 4 carboxamide + Fumarate in the cytosol. adenylosuccinate lyase (EC 4.3.2.2), encoded by LmjF04.0460.
- 5 Amino 1 5 Phospho D ribosyl imidazole 4 carboxamide + Diphosphate <-> 5 Amino 4 imidazolecarboxyamide + 5 Phospho alpha D ribose 1 diphosphate in the cytosol. 1-(5'-Phosphoribosyl)-5-amino-4-imidazolecarboxamide:pyrophosphate phosphoribosyltransferase (EC 2.4.2.7), encoded by LmjF26.0140.
- Adenine + 5 Phospho alpha D ribose 1 diphosphate <-> AMP + Diphosphate in the cytosol. adenine phosphoribosyltransferase, encoded by LmjF26.0140.
- Guanine + 5 Phospho alpha D ribose 1 diphosphate <-> GMP + Diphosphate in the cytosol. guanine phosphoribosyltransferase, encoded by LmjF26.0140.
- ATP + GMP <-> ADP + GDP in the cytosol. guanylate kinase (GMP:ATP) (EC 2.7.4.8), encoded by LmjF33.1090 or LmjF36.2260.
- N6 1 2 Dicarboxyethyl AMP <-> AMP + Fumarate in the cytosol. adenylsuccinate lyase (EC 4.3.2.2), encoded by LmjF04.0460.
- L Aspartate + GTP + IMP -> N6 1 2 Dicarboxyethyl AMP + GDP + 2 H + Phosphate in the cytosol. adenylosuccinate synthetase (EC 6.3.4.4), encoded by LmjF13.1190.
- AMP + H2O <-> IMP + Ammonia in the peroxisome. Adenosine monophosphate deaminase, encoded by LmjF04.0280 or LmjF13.0980 or LmjF32.2550 or LmjF35.4800.
- H2O + IMP + NAD+ -> H + Nicotinamide adenine dinucleotide reduced + Xanthosine 5 phosphate in the peroxisome. IMP dehydrogenase, glycosome, encoded by LmjF17.0725 or LmjF19.1560.
- 5 Phospho alpha D ribose 1 diphosphate + Xanthine <-> Diphosphate + Xanthosine 5 phosphate in the peroxisome. xanthine phosphoribosyltransferase, encoded by LmjF21.0850.
- ATP + H2O -> ADP + H + Phosphate in the cytosol. ATP maintenance requirment (EC 3.6.1.15, 3.6.1.3, 3.6.1.5), encoded by LmjF36.4630.
- Deoxyadenosine + H2O <-> Deoxyinosine + Ammonia in the cytosol. Deoxyadenosine deaminase, encoded by LmjF35.2160 or LmjF33.0235.
- ATP + dAMP <-> ADP + dADP in the chloroplast. deoxyadenylate kinase, encoded by LmjF21.1250 or LmjF16.0020.
- ATP + dAMP <-> ADP + dADP in the peroxisome. deoxyadenylate kinase, encoded by LmjF25.2370 or LmjF36.1360.
- ATP + dAMP <-> ADP + dADP in the mitochondrion. deoxyadenylate kinase, no gene assigned.
- ATP + Deoxyadenosine -> ADP + dAMP + H in the cytosol. deoxyadenosine kinase (EC 2.7.1.145, 2.7.1.74, 2.7.1.76), no gene assigned.
- ATP + dAMP <-> ADP + dADP in the cytosol. deoxyadenylate kinase (EC 2.7.4.11, 2.7.4.13, 2.7.4.3), encoded by (LmjF34.0110 and LmjF34.0120) or LmjF04.0960.
- ATP + dADP <-> ADP + dATP in the cytosol. nucleoside-diphosphate kinase (ATP:dADP) (EC 2.7.4.6), encoded by LmjF35.3870 and LmjF32.2950.
- ATP + dGMP <-> ADP + dGDP in the cytosol. deoxyguanylate kinase (dGMP:ATP) (EC 2.7.4.12, 2.7.4.13, 2.7.4.8), encoded by LmjF33.1090 or LmjF36.2260.
- ATP + dGDP <-> ADP + dGTP in the cytosol. nucleoside-diphosphate kinase (ATP:dGDP) (EC 2.7.4.6), encoded by LmjF35.3870 and LmjF32.2950.
- ATP + dGMP <-> ADP + dGDP in the endoplasmic reticulum. deoxyguanylate kinase (dGMP:ATP), encoded by LmjF33.1090 or LmjF36.2260.
- Guanosine 3 diphosphate 5 triphosphate + H2O <-> Guanosine 3 5 bis diphosphate + H + Phosphate in the cytosol. Guanosine 3'-diphosphate 5'-triphosphate 5'-phosphohydrolase, encoded by LmjF01.0310.
- Guanosine 3 diphosphate 5 triphosphate + H2O <-> Guanosine 3 5 bis diphosphate + H + Phosphate in the vacuole. Guanosine 3'-diphosphate 5'-triphosphate 5'-phosphohydrolase, acidocalcisomal, encoded by LmjF01.0310.
- ATP + GMP <-> ADP + GDP in the endoplasmic reticulum. guanylate kinase (GMP:ATP), encoded by LmjF36.2260 or LmjF33.1090.
- ATP + L Glutamine + H2O + Xanthosine 5 phosphate -> AMP + L Glutamate + GMP + 2 H + Diphosphate in the cytosol. GMP synthase (glutamine-hydrolysing) (EC 6.3.5.2), encoded by LmjF22.0110.
- GTP <-> 3 5 Cyclic GMP + Diphosphate in the cytosol. GTP pyrophosphate-lyase (cyclizing) (EC 4.6.1.1, 4.6.1.2), encoded by LmjF17.0190 and LmjF17.0237 and LmjF05.1220 and LmjF28.0090 and LmjF17.0230 and LmjF17.0235 and LmjF17.0200 and LmjF36.3180.
- ATP + GDP <-> ADP + GTP in the cytosol. nucleoside-diphosphate kinase (ATP:GDP) (EC 2.7.4.6), encoded by LmjF35.3870 and LmjF32.2950.
- ATP + dIDP + H <-> ADP + dITP in the cytosol. nucleoside-diphophate kinase (ATP:IDP) (EC 2.7.4.6), encoded by LmjF35.3870 and LmjF32.2950.
- ATP + UDP <-> ADP + UTP in the cytosol. nucleoside-diphosphate kinase (ATP:UDP) (EC 2.7.4.6), encoded by LmjF35.3870 and LmjF32.2950.
- ATP + CDP <-> ADP + CTP in the cytosol. nucleoside-diphosphate kinase (ATP:CDP) (EC 2.7.4.6), encoded by LmjF35.3870 and LmjF32.2950.
- ATP + dTDP <-> ADP + dTTP in the cytosol. nucleoside-diphosphate kinase (ATP:dTDP) (EC 2.7.4.6), encoded by LmjF35.3870 and LmjF32.2950.
- ATP + dUDP <-> ADP + dUTP in the cytosol. nucleoside-diphosphate kinase (ATP:dUDP) (EC 2.7.4.6), encoded by LmjF35.3870 and LmjF32.2950.
- ATP + dCDP <-> ADP + dCTP in the cytosol. nucleoside-diphosphate kinase (ATP:dCDP) (EC 2.7.4.6), encoded by LmjF35.3870 and LmjF32.2950.
- ATP + IDP <-> ADP + ITP in the cytosol. nucleoside-diphophate kinase (ATP:IDP) (EC 2.7.4.6), encoded by LmjF35.3870 and LmjF32.2950.
- ATP + GDP <-> ADP + GTP in the nucleus. nucleoside-diphosphate kinase (ATP:GDP), encoded by LmjF35.3870 and LmjF32.2950.
- ATP + dIDP + H <-> ADP + dITP in the nucleus. nucleoside-diphophate kinase (ATP:IDP), encoded by LmjF35.3870 and LmjF32.2950.
- ATP + UDP <-> ADP + UTP in the nucleus. nucleoside-diphosphate kinase (ATP:UDP), encoded by LmjF35.3870 and LmjF32.2950.
- ATP + CDP <-> ADP + CTP in the nucleus. nucleoside-diphosphate kinase (ATP:CDP), encoded by LmjF35.3870 and LmjF32.2950.
- ATP + dTDP <-> ADP + dTTP in the nucleus. nucleoside-diphosphate kinase (ATP:dTDP), encoded by LmjF35.3870 and LmjF32.2950.
- ATP + IDP <-> ADP + ITP in the nucleus. nucleoside-diphophate kinase (ATP:IDP), encoded by LmjF35.3870 and LmjF32.2950.
- Adenosine + H2O -> Adenine + D Ribose in the cytosol. purine nucleosidase (adenosine), encoded by LmjF29.2800.
- Guanosine + H2O -> Guanine + D Ribose in the cytosol. purine nucleosidase (guanosine), encoded by LmjF29.2800.
- Guanine + H2O + H -> Ammonium + Xanthine in the cytosol. guanine deaminase (EC 3.5.4.3), encoded by LmjF29.0867.
- H2O + Xanthosine -> D Ribose + Xanthine in the cytosol. purine nucleosidase (xanthosine), encoded by LmjF29.2800.
- ATP + alpha D Ribose 5 phosphate -> AMP + H + 5 Phospho alpha D ribose 1 diphosphate in the cytosol. phosphoribosylpyrophosphate synthetase, encoded by LmjF08.1130 or LmjF08.0510.
- ATP + alpha D Ribose 5 phosphate -> AMP + H + 5 Phospho alpha D ribose 1 diphosphate in the peroxisome. phosphoribosylpyrophosphate synthetase, encoded by LmjF36.5390 or LmjF33.1930.
- Hypoxanthine + 5 Phospho alpha D ribose 1 diphosphate -> IMP + Diphosphate in the peroxisome. hypoxanthine phosphoribosyltransferase (Hypoxanthine), encoded by LmjF21.0845.
- ADP + Reduced tryparedoxin -> dADP + H2O + Oxidized tryparedoxin in the nucleus. ribonucleoside-diphosphate reductase, nuclear (tryparedoxin), encoded by (LmjF22.1290 and LmjF28.0890) or (LmjF27.2050 and LmjF28.0890).
- ATP + dADP <-> ADP + dATP in the nucleus. nucleoside-diphosphate kinase (ATP:dADP), encoded by LmjF35.3870 and LmjF32.2950.
- GDP + Reduced tryparedoxin -> dGDP + H2O + Oxidized tryparedoxin in the nucleus. ribonucleoside-diphosphate reductase (GDP), nuclear (tryparedoxin), encoded by (LmjF22.1290 and LmjF28.0890) or (LmjF27.2050 and LmjF28.0890).
- ATP + dGDP <-> ADP + dGTP in the nucleus. nucleoside-diphosphate kinase (ATP:dGDP), encoded by LmjF35.3870 and LmjF32.2950.
- CDP + Reduced tryparedoxin -> dCDP + H2O + Oxidized tryparedoxin in the nucleus. ribonucleoside-diphosphate reductase (CDP), nuclear (tryparedoxin), encoded by (LmjF22.1290 and LmjF28.0890) or (LmjF27.2050 and LmjF28.0890).
- ATP + dCDP <-> ADP + dCTP in the nucleus. nucleoside-diphosphate kinase (ATP:dCDP), encoded by LmjF35.3870 and LmjF32.2950.
- Reduced tryparedoxin + UDP -> dUDP + H2O + Oxidized tryparedoxin in the nucleus. ribonucleoside-diphosphate reductase (UDP), nuclear (tryparedoxin), encoded by (LmjF22.1290 and LmjF28.0890) or (LmjF27.2050 and LmjF28.0890).
- ATP + dUDP <-> ADP + dUTP in the nucleus. nucleoside-diphosphate kinase (ATP:dUDP), encoded by LmjF35.3870 and LmjF32.2950.